A KEGG organism pathway
Organism: Citrus sinensis (Valencia orange) (Eukaryotes > Plants > Eudicots > Rue family) (part 9 of 13)
Derived from the reference map by orthology, which does not show that the pathway is active here.

Further reactions:
- (9Z,12Z,15Z)-Octadecatrienoic acid <=> Phosphatidylcholine. Phosphatidylcholine + H2O <=> 1-Acyl-sn-glycero-3-phosphocholine + (9Z,12Z,15Z)-Octadecatrienoic acid (R07859, EC 3.1.1.4). Catalysed by secretory phospholipase A2: 102578071; TAG lipase / steryl ester hydrolase / phospholipase A2 / LPA acyltransferase: 102609626.
- Phosphatidylcholine <=> Phosphatidate. Phosphatidylcholine + H2O <=> Phosphatidate + Choline (R01310, EC 3.1.4.4). Catalysed by phospholipase D1/2: 102578017, 102578045, 102606741, 102614125, 102615105, 102618083, 102619040, 102621799, 102622948, 102626649; phospholipase D3/4: 102629400.
- (9Z,12Z,15Z)-Octadecatrienoic acid <=> Phosphatidylcholine. Phosphatidylcholine + H2O <=> 2-Acyl-sn-glycero-3-phosphocholine + (9Z,12Z,15Z)-Octadecatrienoic acid (R07860, EC 3.1.1.32). Catalysed by phospholipase A1: 102626630, 102626919; phospholipase A1: 102619715, 102625573.
- Phenylpyruvate <=> 2-Hydroxyphenylacetate. Phenylpyruvate + Oxygen <=> 2-Hydroxyphenylacetate + CO2 (R01372, EC 1.13.11.27). Catalysed by 4-hydroxyphenylpyruvate dioxygenase: 102618830.
- Phenylpyruvate <=> 2-Hydroxy-3-phenylpropenoate (R01378, EC 5.3.2.1). Catalysed by phenylpyruvate tautomerase: 102607528, 102630667, 102631169.
- 2-Phenylacetamide <=> Phenylacetic acid. 2-Phenylacetamide + H2O <=> Phenylacetic acid + Ammonia (R02540, EC 3.5.1.4). Catalysed by amidase: 102624715, 102625290, 102630626, 112495464, 112495556, 127898583.
- 3-Fumarylpyruvate <=> Fumarate + Pyruvate. 3-Fumarylpyruvate + H2O <=> Fumarate + Pyruvate (R01085, EC 3.7.1.5). Catalysed by acylpyruvate hydrolase: 102606702.
- L-Phenylalanine <=> Phenethylamine. L-Phenylalanine <=> Phenethylamine + CO2 (R00699, EC 4.1.1.28). Catalysed by aromatic-L-amino-acid/L-tryptophan decarboxylase: 102607021, 102607468, 102609487, 102609509, 102610100, 102616375, 102628190, 112497549.
- L-Tyrosine + 3,4-Dihydroxy-L-phenylalanine <=> Dopaquinone. 3,4-Dihydroxy-L-phenylalanine + L-Tyrosine + Oxygen <=> Dopaquinone + 3,4-Dihydroxy-L-phenylalanine + H2O (R02078, EC 1.10.3.1). Catalysed by polyphenol oxidase: 102625572.
- 3-(4-Hydroxyphenyl)pyruvate <=> 2-Hydroxy-3-(4-hydroxyphenyl)propenoate (R03342, EC 5.3.2.1). Catalysed by phenylpyruvate tautomerase: 102607528, 102630667, 102631169.
- L-Phenylalanine <=> N-Hydroxy-L-phenylalanine. L-Phenylalanine + Oxygen + [Reduced NADPH---hemoprotein reductase] <=> N-Hydroxy-L-phenylalanine + [Oxidized NADPH---hemoprotein reductase] + H2O (R09579, EC 1.14.14.40). Catalysed by phenylalanine N-monooxygenase: 102609684, 102610000, 102612895, 102613196, 102614859, 102624911, 102625186, 102626076, 112498657.
- N-Hydroxy-L-phenylalanine <=> N,N-Dihydroxy-L-phenylalanine. N-Hydroxy-L-phenylalanine + Oxygen + [Reduced NADPH---hemoprotein reductase] <=> N,N-Dihydroxy-L-phenylalanine + [Oxidized NADPH---hemoprotein reductase] + H2O (R09580, EC 1.14.14.40). Catalysed by phenylalanine N-monooxygenase: 102609684, 102610000, 102612895, 102613196, 102614859, 102624911, 102625186, 102626076, 112498657.
- N,N-Dihydroxy-L-phenylalanine <=> (E)-Phenylacetaldoxime. N,N-Dihydroxy-L-phenylalanine <=> (E)-Phenylacetaldoxime + CO2 + H2O (R09581, EC 1.14.14.40). Catalysed by phenylalanine N-monooxygenase: 102609684, 102610000, 102612895, 102613196, 102614859, 102624911, 102625186, 102626076, 112498657.
- Mandelonitrile <=> Hydrogen cyanide. Mandelonitrile <=> Hydrogen cyanide + Benzaldehyde (R01767, EC 4.1.2.10). Catalysed by (R)-mandelonitrile lyase: 102626291.
- Mandelonitrile <=> Prunasin. Prunasin + H2O <=> Mandelonitrile + D-Glucose (R02558, EC 3.2.1.21). Catalysed by beta-glucosidase: 102610687, 102622210, 102624782, 102625094, 102626583, 102626910, 102629109, 102629593, 102629756, 102629873, 102630164; beta-glucosidase: 102608655, 102608939, 102611033, 102614195, 102614874, 102619134, 102627558, 127900830; beta-glucosidase: 102607393, 102608376, 102611632, 102613103, 102616850, 102626414, 102626707, 102627000.
- Prunasin <=> Amygdalin. Prunasin + D-Glucose <=> Amygdalin + H2O (R02985, EC 3.2.1.21). Catalysed by beta-glucosidase: 102610687, 102622210, 102624782, 102625094, 102626583, 102626910, 102629109, 102629593, 102629756, 102629873, 102630164; beta-glucosidase: 102608655, 102608939, 102611033, 102614195, 102614874, 102619134, 102627558, 127900830; beta-glucosidase: 102607393, 102608376, 102611632, 102613103, 102616850, 102626414, 102626707, 102627000.
- Caffeate <=> Caffeoyl-CoA. ATP + Caffeate + CoA <=> AMP + Diphosphate + Caffeoyl-CoA (R01943, EC 6.2.1.12). Catalysed by 4-coumarate--CoA ligase: 102609336, 102609606, 102610430, 102611686, 102613925, 102617041, 102623419, 102624997, 102626986, 102627453, 102629456.
- Caffeoyl-CoA <=> Eriodictyol chalcone. Caffeoyl-CoA + 3 Malonyl-CoA <=> Eriodictyol chalcone + 4 CoA + 3 CO2 (R07988, EC 2.3.1.74). Catalysed by chalcone synthase: 102606708, CHS2, 102612856, 102613437, 102616330, 102616623, 102620619, 102626778, 102629616, 127899064.
- Eriodictyol <=> Taxifolin. Eriodictyol + 2-Oxoglutarate + Oxygen <=> Taxifolin + Succinate + CO2 (R03640, EC 1.14.11.9). Catalysed by naringenin 3-dioxygenase: CitF3H.
- Taxifolin <=> Quercetin. Taxifolin + 2-Oxoglutarate + Oxygen <=> Quercetin + Succinate + CO2 + H2O (R02160, EC 1.14.20.6). Catalysed by flavonol synthase: 102618406, 102626432, 102629970.
- Isoquercitrin <=> Rutin. Isoquercitrin + UDP-L-rhamnose <=> Rutin + UDP (R04900, EC 2.4.1.159). Catalysed by flavonol-3-O-glucoside L-rhamnosyltransferase: 102578019.
- Quercetin <=> Isoquercitrin. Isoquercitrin + H2O <=> Quercetin + beta-D-Glucose (R13065, EC 3.2.1.21). Catalysed by beta-glucosidase: 102608655, 102608939, 102611033, 102614195, 102614874, 102619134, 102627558, 127900830; beta-glucosidase: 102607393, 102608376, 102611632, 102613103, 102616850, 102626414, 102626707, 102627000.
- Taxifolin <=> Dihydrokaempferol. Dihydrokaempferol + [Reduced NADPH---hemoprotein reductase] + Oxygen <=> Taxifolin + [Oxidized NADPH---hemoprotein reductase] + H2O (R03124, EC 1.14.14.82). Catalysed by flavonoid 3'-monooxygenase: 102620909.
- Dihydrokaempferol <=> cis-3,4-Leucopelargonidin. cis-3,4-Leucopelargonidin + 2-Oxoglutarate + Oxygen <=> Dihydrokaempferol + Succinate + CO2 + H2O (R06540, EC 1.14.20.4). Catalysed by anthocyanidin synthase: ANS.
- Caffeate <=> Ferulate. S-Adenosyl-L-methionine + Caffeate <=> S-Adenosyl-L-homocysteine + Ferulate (R03366, EC 2.1.1.68). Catalysed by caffeic acid 3-O-methyltransferase / acetylserotonin O-methyltransferase / flavone 3'-O-methyltransferase: 102609664, 102609976, 102610562, 102610871, 102611981, 102612475, 102613152, 102619425, 102620276, 102620338, 102620533, 102622352, 102623037, 102623705, 102625353, 102626016, 102627175, 102629858, 102630049, 102630642, 127898632, 127900384, 127901112, 127901145, 127901524, 127901780, 127901800, 127902074.
- Ferulate <=> Feruloyl-CoA. ATP + Ferulate + CoA <=> AMP + Diphosphate + Feruloyl-CoA (R02194, EC 6.2.1.12). Catalysed by 4-coumarate--CoA ligase: 102609336, 102609606, 102610430, 102611686, 102613925, 102617041, 102623419, 102624997, 102626986, 102627453, 102629456.
- 5-Hydroxyferuloyl-CoA <=> 5-Hydroxyconiferaldehyde. 5-Hydroxyferuloyl-CoA + NADPH + H+ <=> 5-Hydroxyconiferaldehyde + CoA + NADP+ (R06569, EC 1.2.1.44). Catalysed by cinnamoyl-CoA reductase: 102608002, 102608284, 102615114, 102615391, 102629773.
- 5-Hydroxyferuloyl-CoA <=> Sinapoyl-CoA. 5-Hydroxyferuloyl-CoA + S-Adenosyl-L-methionine <=> Sinapoyl-CoA + S-Adenosyl-L-homocysteine (R06578, EC 2.1.1.104). Catalysed by caffeoyl-CoA O-methyltransferase: 102616576, 102617076, 102617232, 102619432, 102622674, 102627979, 112495545.
- Sinapoyl-CoA <=> Sinapoyl aldehyde. Sinapoyl aldehyde + CoA + NADP+ <=> Sinapoyl-CoA + NADPH + H+ (R02220, EC 1.2.1.44). Catalysed by cinnamoyl-CoA reductase: 102608002, 102608284, 102615114, 102615391, 102629773.
- Ferulate <=> 5-Hydroxyferulic acid. Ferulate + NADPH + H+ + Oxygen <=> 5-Hydroxyferulic acid + NADP+ + H2O (R07440, EC 1.14.13.-). Catalysed by ferulate-5-hydroxylase: 102629212, 102629219.
- 5-Hydroxyferulic acid <=> Sinapate. S-Adenosyl-L-methionine + 5-Hydroxyferulic acid <=> S-Adenosyl-L-homocysteine + Sinapate (R02379, EC 2.1.1.68). Catalysed by caffeic acid 3-O-methyltransferase / acetylserotonin O-methyltransferase / flavone 3'-O-methyltransferase: 102609664, 102609976, 102610562, 102610871, 102611981, 102612475, 102613152, 102619425, 102620276, 102620338, 102620533, 102622352, 102623037, 102623705, 102625353, 102626016, 102627175, 102629858, 102630049, 102630642, 127898632, 127900384, 127901112, 127901145, 127901524, 127901780, 127901800, 127902074.
- Sinapate <=> Sinapoyl-CoA. ATP + Sinapate + CoA <=> AMP + Diphosphate + Sinapoyl-CoA (R02221, EC 6.2.1.12). Catalysed by 4-coumarate--CoA ligase: 102609336, 102609606, 102610430, 102611686, 102613925, 102617041, 102623419, 102624997, 102626986, 102627453, 102629456.
- 5-Hydroxyferulic acid <=> 5-Hydroxyferuloyl-CoA. 5-Hydroxyferulic acid + CoA + ATP <=> 5-Hydroxyferuloyl-CoA + AMP + Diphosphate (R06583, EC 6.2.1.12). Catalysed by 4-coumarate--CoA ligase: 102609336, 102609606, 102610430, 102611686, 102613925, 102617041, 102623419, 102624997, 102626986, 102627453, 102629456.
- 4-Coumaryl alcohol <=> p-Hydroxyphenyl lignin (R04007, EC 1.11.1.7). Catalysed by peroxidase: 102606727, 102606736, 102606807, 102607325, 102607425, 102607919, 102608175, 102608531, 102608818, 102610429, 102610813, 102610999, 102611127, 102611532, 102611617, 102612190, 102612242, 102612577, 102612835, 102612841, 102613137, 102613150, 102613627, 102614012, 102614227, 102614517, 102614803, 102615475, 102615479, 102616942, 102617251, 102617398, 102617468, 102617846, 102618017, 102619020, 102619401, 102619551, 102619632, 102620208, 102620211, 102620525, 102620960, 102621985, 102622157, 102622610, 102622699, 102624858, 102624908, 102625757, 102626253, 102626445, 102626547, 102626970, 102627290, 102627605, 102628239, 102629002, 102629434, 102629997, 102630558, 102630715, 102630988, 102631019, 102631301, 102631310, 107174216, 112497252; peroxiredoxin 6: 102622715.
- 5-O-Caffeoylshikimic acid <=> Caffeate. 5-O-Caffeoylshikimic acid + H2O <=> Caffeate + Shikimate (R10701, EC 3.1.1.-). Catalysed by caffeoylshikimate esterase: 102612381, 102618728, 102620320, 102622303, 102630451.
- Coniferyl alcohol <=> Guaiacyl lignin (R02596, EC 1.11.1.7). Catalysed by peroxidase: 102606727, 102606736, 102606807, 102607325, 102607425, 102607919, 102608175, 102608531, 102608818, 102610429, 102610813, 102610999, 102611127, 102611532, 102611617, 102612190, 102612242, 102612577, 102612835, 102612841, 102613137, 102613150, 102613627, 102614012, 102614227, 102614517, 102614803, 102615475, 102615479, 102616942, 102617251, 102617398, 102617468, 102617846, 102618017, 102619020, 102619401, 102619551, 102619632, 102620208, 102620211, 102620525, 102620960, 102621985, 102622157, 102622610, 102622699, 102624858, 102624908, 102625757, 102626253, 102626445, 102626547, 102626970, 102627290, 102627605, 102628239, 102629002, 102629434, 102629997, 102630558, 102630715, 102630988, 102631019, 102631301, 102631310, 107174216, 112497252; peroxiredoxin 6: 102622715.
- Sinapyl alcohol <=> Syringyl lignin (R03919, EC 1.11.1.7). Catalysed by peroxidase: 102606727, 102606736, 102606807, 102607325, 102607425, 102607919, 102608175, 102608531, 102608818, 102610429, 102610813, 102610999, 102611127, 102611532, 102611617, 102612190, 102612242, 102612577, 102612835, 102612841, 102613137, 102613150, 102613627, 102614012, 102614227, 102614517, 102614803, 102615475, 102615479, 102616942, 102617251, 102617398, 102617468, 102617846, 102618017, 102619020, 102619401, 102619551, 102619632, 102620208, 102620211, 102620525, 102620960, 102621985, 102622157, 102622610, 102622699, 102624858, 102624908, 102625757, 102626253, 102626445, 102626547, 102626970, 102627290, 102627605, 102628239, 102629002, 102629434, 102629997, 102630558, 102630715, 102630988, 102631019, 102631301, 102631310, 107174216, 112497252; peroxiredoxin 6: 102622715.
- 2,3-Bisphospho-D-glycerate <=> 2-Phospho-D-glycerate. 2,3-Bisphospho-D-glycerate + H2O <=> 2-Phospho-D-glycerate + Orthophosphate (R09532, EC 3.1.3.80). Catalysed by multiple inositol-polyphosphate phosphatase / 2,3-bisphosphoglycerate 3-phosphatase: 102615443.
- D-Fructose 6-phosphate <=> D-Fructose 1,6-bisphosphate. Diphosphate + D-Fructose 6-phosphate <=> Orthophosphate + D-Fructose 1,6-bisphosphate (R00764, EC 2.7.1.90). Catalysed by diphosphate-dependent phosphofructokinase: 102578047, 102609154, 102612258, 102617821.
- D-Ribulose 5-phosphate <=> D-Ribulose. ATP + D-Ribulose <=> ADP + D-Ribulose 5-phosphate (R01526, EC 2.7.1.47). Catalysed by D-ribulokinase: 102624488; D-ribulokinase: 102617017.
- GTP <=> GMP. GTP + H2O <=> GMP + Diphosphate (R00426, EC 3.6.1.9). Catalysed by ectonucleotide pyrophosphatase/phosphodiesterase family member 1/3: 102630945.
- GMP <=> GDP. GDP + H2O <=> GMP + Orthophosphate (R00328, EC 3.6.1.5). Catalysed by apyrase: 102616215; apyrase: 102627845.
- GDP <=> GTP. GTP + H2O <=> GDP + Orthophosphate (R00335, EC 3.6.1.5). Catalysed by apyrase: 102616215; apyrase: 102627845.
- GTP <=> Guanosine 3'-diphosphate 5'-triphosphate. ATP + GTP <=> AMP + Guanosine 3'-diphosphate 5'-triphosphate (R00429, EC 2.7.6.5). Catalysed by GTP pyrophosphokinase: 102613411, 102615612, 102624714.
- Guanosine 3'-diphosphate 5'-triphosphate <=> Guanosine 3',5'-bis(diphosphate). Guanosine 3'-diphosphate 5'-triphosphate + H2O <=> Guanosine 3',5'-bis(diphosphate) + Orthophosphate (R03409, EC 3.6.1.11). Catalysed by exopolyphosphatase: 102609527.
- GDP <=> GTP. GTP + Pyruvate <=> GDP + Phosphoenolpyruvate (R00430, EC 2.7.1.40). Catalysed by pyruvate kinase: 102578009, 102606913, 102609200, 102611699, 102612172, 102618099, 102619606, 102620014, 102623503, 102627385, 102627705.
- GTP <=> 3',5'-Cyclic GMP. GTP <=> 3',5'-Cyclic GMP + Diphosphate (R00434, EC 4.6.1.2). Catalysed by phytosulfokine receptor 1: 102619276; leucine-rich repeat receptor-like protein kinase PEPR: 102607625, 102624741; guanylate cyclase: 102614576.
- Guanine <=> GMP. GMP + Diphosphate <=> Guanine + 5-Phospho-alpha-D-ribose 1-diphosphate (R01229, EC 2.4.2.8). Catalysed by hypoxanthine phosphoribosyltransferase: 102612345.
- Guanosine <=> Xanthosine. Guanosine + H2O <=> Xanthosine + Ammonia (R02145, EC 3.5.4.15). Catalysed by guanosine deaminase: 102607782, 102609166.
- Xanthine <=> Xanthosine 5'-phosphate. Xanthosine 5'-phosphate + Diphosphate <=> Xanthine + 5-Phospho-alpha-D-ribose 1-diphosphate (R02142, EC 2.4.2.8). Catalysed by hypoxanthine phosphoribosyltransferase: 102612345.
- Xanthosine 5'-phosphate <=> Xanthosine. Xanthosine 5'-phosphate + H2O <=> Xanthosine + Orthophosphate (R02719, EC 3.1.3.5). Catalysed by 5'/3'-nucleotidase: 102624443, 102626546.
- 1,7-Dimethylxanthine <=> 1,7-Dimethyluric acid. 1,7-Dimethylxanthine + Oxygen + H2O <=> 1,7-Dimethyluric acid + Hydrogen peroxide (R07977, EC 1.17.3.2). Catalysed by xanthine dehydrogenase/oxidase: 102622737.
- 7-Methylxanthine <=> Theobromine. S-Adenosyl-L-methionine + 7-Methylxanthine <=> S-Adenosyl-L-homocysteine + Theobromine (R07919, EC 2.1.1.160). Catalysed by caffeine synthase: 102617008.
- Theobromine <=> Caffeine. S-Adenosyl-L-methionine + Theobromine <=> S-Adenosyl-L-homocysteine + Caffeine (R07920, EC 2.1.1.160). Catalysed by caffeine synthase: 102617008.
- dGTP <=> dGMP. dGTP + H2O <=> dGMP + Diphosphate (R01855, EC 3.6.1.-). Catalysed by XTP/dITP diphosphohydrolase: 102608845.
- Deoxyguanosine <=> dGMP. dGMP + H2O <=> Deoxyguanosine + Orthophosphate (R01968, EC 3.1.3.5, 3.1.3.89). Catalysed by 5'/3'-nucleotidase: 102624443, 102626546; 5'-deoxynucleotidase: 102612387, 102630332.
- Dihydrofolate <=> Folate. Dihydrofolate + NAD+ <=> Folate + NADH + H+ (R02235, EC 1.5.1.3). Catalysed by dihydrofolate reductase / thymidylate synthase: 102610005.
- Folate <=> Tetrahydrofolate. Tetrahydrofolate + 2 NAD+ <=> Folate + 2 NADH + 2 H+ (R00937, EC 1.5.1.3). Catalysed by dihydrofolate reductase / thymidylate synthase: 102610005.
- Tetrahydrofolate <=> 10-Formyltetrahydrofolate. 10-Formyltetrahydrofolate + H2O <=> Formate + Tetrahydrofolate (R00944, EC 3.5.1.10). Catalysed by formyltetrahydrofolate deformylase: 102625349.
- Folinic acid <=> 5,10-Methenyltetrahydrofolate. ATP + Folinic acid + H+ <=> ADP + Orthophosphate + 5,10-Methenyltetrahydrofolate (R02301, EC 6.3.3.2). Catalysed by 5-formyltetrahydrofolate cyclo-ligase: 102621092, 102622960, 102628227.
- Tetrahydrofolate <=> 10-Formyltetrahydrofolate. L-Methionyl-tRNA + 10-Formyltetrahydrofolate <=> Tetrahydrofolate + N-Formylmethionyl-tRNA (R03940, EC 2.1.2.9). Catalysed by methionyl-tRNA formyltransferase: 102612078.
- Tetrahydrofolate <=> 5,10-Methenyltetrahydrofolate. 5'-Phosphoribosylglycinamide + 5,10-Methenyltetrahydrofolate + H2O <=> 5'-Phosphoribosyl-N-formylglycinamide + Tetrahydrofolate (R04326, EC 2.1.2.2). Catalysed by phosphoribosylglycinamide formyltransferase: 102631099.
- Folate <=> Tetrahydrofolate. Tetrahydrofolate + 2 NADP+ <=> Folate + 2 NADPH + 2 H+ (R00940, EC 1.5.1.3). Catalysed by dihydrofolate reductase / thymidylate synthase: 102610005.
- Dihydrofolate <=> Folate. Dihydrofolate + NADP+ <=> Folate + NADPH + H+ (R02236, EC 1.5.1.3). Catalysed by dihydrofolate reductase / thymidylate synthase: 102610005.
- Methanethiol <=> Hydrogen sulfide. Methanethiol + Oxygen + H2O <=> Hydrogen sulfide + Formaldehyde + Hydrogen peroxide (R01851, EC 1.8.3.4). Catalysed by methanethiol oxidase: 102613825.
- Thiosulfate <=> Sulfite. Thiosulfate + Cyanide ion <=> Sulfite + Thiocyanate (R01931, EC 2.8.1.1). Catalysed by thiosulfate/3-mercaptopyruvate sulfurtransferase: 102624877.
- Sulfate <=> Adenylyl sulfate. ADP + Sulfate <=> Orthophosphate + Adenylyl sulfate (R00530, EC 2.7.7.5). Catalysed by sulfate adenylyltransferase (ADP) / adenylylsulfatase: 102610585.
- ADP <=> AMP. ADP + H2O <=> AMP + Orthophosphate (R00122, EC 3.6.1.5). Catalysed by apyrase: 102616215; apyrase: 102627845.
- AMP <=> Adenosine. ATP + Adenosine <=> ADP + AMP (R00185, EC 2.7.1.20). Catalysed by adenosine kinase: 102607566, 102619122.
- AMP <=> Adenine. AMP + Diphosphate <=> Adenine + 5-Phospho-alpha-D-ribose 1-diphosphate (R00190, EC 2.4.2.7). Catalysed by adenine phosphoribosyltransferase: 102618730, 102619309, 102621941, 102627676.
- ATP <=> AMP. ATP + H2O <=> AMP + Diphosphate (R00087, EC 3.6.1.9). Catalysed by ectonucleotide pyrophosphatase/phosphodiesterase family member 1/3: 102630945.
- dATP <=> dADP. dATP + Pyruvate <=> dADP + Phosphoenolpyruvate (R01138, EC 2.7.1.40). Catalysed by pyruvate kinase: 102578009, 102606913, 102609200, 102611699, 102612172, 102618099, 102619606, 102620014, 102623503, 102627385, 102627705.
- dADP <=> dAMP. ATP + dAMP <=> ADP + dADP (R01547, EC 2.7.4.3). Catalysed by adenylate kinase: 102614932, 102616896, 102619587, 102622174, 102627417, 102628633, 102630046, 102630068; adenylate kinase: 102619152.
- dAMP <=> Deoxyadenosine. dAMP + H2O <=> Deoxyadenosine + Orthophosphate (R02088, EC 3.1.3.5, 3.1.3.89). Catalysed by 5'/3'-nucleotidase: 102624443, 102626546; 5'-deoxynucleotidase: 102612387, 102630332.
- Sulfate <=> Adenylyl sulfate. Adenylyl sulfate + H2O <=> AMP + Sulfate (R00531, EC 3.6.2.1). Catalysed by sulfate adenylyltransferase (ADP) / adenylylsulfatase: 102610585.
- Sulfite <=> Sulfate. Sulfite + Oxygen + H2O <=> Sulfate + Hydrogen peroxide (R00533, EC 1.8.3.1). Catalysed by sulfite oxidase: 102630816.
- S-Sulfanylglutathione <=> Sulfite. S-Sulfanylglutathione + Oxygen + H2O <=> Glutathione + Sulfite (R08678, EC 1.13.11.18). Catalysed by sulfur dioxygenase: 102607739.
- L-Methionine <=> Methanethiol. L-Methionine + H2O <=> Methanethiol + Ammonia + 2-Oxobutanoate (R00654, EC 4.4.1.11). Catalysed by methionine-gamma-lyase: 102609475.
- L-Methionine <=> 4-Methylthio-2-oxobutanoic acid. L-Methionine + Indolepyruvate <=> 4-Methylthio-2-oxobutanoic acid + L-Tryptophan (R12055, EC 2.6.1.-). Catalysed by aromatic aminotransferase: 102629708.
- Phytyl diphosphate <=> Geranylgeranyl diphosphate. Geranylgeranyl diphosphate + 3 H+ + 3 NADPH <=> Phytyl diphosphate + 3 NADP+ (R02063, EC 1.3.1.83). Catalysed by geranylgeranyl diphosphate/geranylgeranyl-bacteriochlorophyllide a reductase: 102606922, 102628832.
- 1-(5'-Phosphoribosyl)-5-amino-4-imidazolecarboxamide <=> 5-Amino-4-imidazolecarboxyamide. 1-(5'-Phosphoribosyl)-5-amino-4-imidazolecarboxamide + Diphosphate <=> 5-Amino-4-imidazolecarboxyamide + 5-Phospho-alpha-D-ribose 1-diphosphate (R04378, EC 2.4.2.7). Catalysed by adenine phosphoribosyltransferase: 102618730, 102619309, 102621941, 102627676.
- IMP <=> Hypoxanthine. IMP + Diphosphate <=> Hypoxanthine + 5-Phospho-alpha-D-ribose 1-diphosphate (R01132, EC 2.4.2.8). Catalysed by hypoxanthine phosphoribosyltransferase: 102612345.
- Dimethylallyl diphosphate <=> tRNA containing 6-isopentenyladenosine. Dimethylallyl diphosphate + tRNA adenine <=> Diphosphate + tRNA containing 6-isopentenyladenosine (R01122, EC 2.5.1.75). Catalysed by tRNA dimethylallyltransferase: 102615106, 102616125.
- Dimethylallyl diphosphate <=> Isopentenyladenosine-5'-triphosphate. Dimethylallyl diphosphate + ATP <=> Isopentenyladenosine-5'-triphosphate + Diphosphate (R08051, EC 2.5.1.112). Catalysed by adenylate dimethylallyltransferase (cytokinin synthase): 102623172, 102624816, 102626258, 102627215, 102631412.
- Isopentenyladenosine-5'-triphosphate <=> trans-Zeatin riboside triphosphate. Isopentenyladenosine-5'-triphosphate + [Reduced NADPH---hemoprotein reductase] + Oxygen <=> trans-Zeatin riboside triphosphate + [Oxidized NADPH---hemoprotein reductase] + H2O (R08053). Catalysed by cytokinin trans-hydroxylase: 102614067.
- 3-Methyl-2-oxobutanoic acid <=> [Dihydrolipoyllysine-residue (2-methylpropanoyl)transferase] S-(2-methylpropanoyl)dihydrolipoyllysine. 3-Methyl-2-oxobutanoic acid + Enzyme N6-(lipoyl)lysine <=> [Dihydrolipoyllysine-residue (2-methylpropanoyl)transferase] S-(2-methylpropanoyl)dihydrolipoyllysine + CO2 (R01701, EC 1.2.4.4). Catalysed by 2-oxoisovalerate dehydrogenase E1 component subunit alpha: 102608790, 102627777; 2-oxoisovalerate dehydrogenase E1 component subunit beta: 102626842.
- 2-Oxobutanoate <=> 2-(alpha-Hydroxypropyl)thiamine diphosphate. 2-Oxobutanoate + Thiamin diphosphate <=> 2-(alpha-Hydroxypropyl)thiamine diphosphate + CO2 (R10996, EC 1.2.4.4). Catalysed by 2-oxoisovalerate dehydrogenase E1 component subunit alpha: 102608790, 102627777; 2-oxoisovalerate dehydrogenase E1 component subunit beta: 102626842.
- 2-(alpha-Hydroxypropyl)thiamine diphosphate <=> Enzyme N6-(S-propyldihydrolipoyl)lysine. 2-(alpha-Hydroxypropyl)thiamine diphosphate + Enzyme N6-(lipoyl)lysine <=> Enzyme N6-(S-propyldihydrolipoyl)lysine + Thiamin diphosphate (R10997, EC 1.2.4.4). Catalysed by 2-oxoisovalerate dehydrogenase E1 component subunit alpha: 102608790, 102627777; 2-oxoisovalerate dehydrogenase E1 component subunit beta: 102626842.
- (S)-3-Methyl-2-oxopentanoic acid <=> [Dihydrolipoyllysine-residue (2-methylpropanoyl)transferase] S-(2-methylbutanoyl)dihydrolipoyllysine. (S)-3-Methyl-2-oxopentanoic acid + Enzyme N6-(lipoyl)lysine <=> [Dihydrolipoyllysine-residue (2-methylpropanoyl)transferase] S-(2-methylbutanoyl)dihydrolipoyllysine + CO2 (R04225, EC 1.2.4.4). Catalysed by 2-oxoisovalerate dehydrogenase E1 component subunit alpha: 102608790, 102627777; 2-oxoisovalerate dehydrogenase E1 component subunit beta: 102626842.
- (S)-2-Methylbutanoyl-CoA <=> [Dihydrolipoyllysine-residue (2-methylpropanoyl)transferase] S-(2-methylbutanoyl)dihydrolipoyllysine. (S)-2-Methylbutanoyl-CoA + Enzyme N6-(dihydrolipoyl)lysine <=> CoA + [Dihydrolipoyllysine-residue (2-methylpropanoyl)transferase] S-(2-methylbutanoyl)dihydrolipoyllysine (R03174, EC 2.3.1.168). Catalysed by 2-oxoisovalerate dehydrogenase E2 component (dihydrolipoyl transacylase): 102607682.
- alpha-D-Glucose <=> D-Fructose (R00878, EC 5.3.1.5). Catalysed by xylose isomerase: 102622248.
- D-Fructose <=> D-Fructose 6-phosphate. ATP + D-Fructose <=> ADP + D-Fructose 6-phosphate (R00760, EC 2.7.1.1, 2.7.1.4). Catalysed by hexokinase: 102577960, 102607776, 102612701, 102626483, 102626762; fructokinase: 102609349, 102625168, 102625452, 102631467, 102631481.
- D-Fructose 1-phosphate <=> Glycerone phosphate. D-Fructose 1-phosphate <=> Glycerone phosphate + D-Glyceraldehyde (R02568, EC 4.1.2.13). Catalysed by fructose-bisphosphate aldolase, class I: 102606603, 102610293, 102610883, 102617338.
- alpha-D-Glucose <=> beta-D-Glucose (R01602, EC 5.1.3.3). Catalysed by aldose 1-epimerase: 102619412, 102623935, 102625637, 102625926, 102626660.
- beta-D-Glucose <=> beta-D-Glucose 6-phosphate. ATP + beta-D-Glucose <=> ADP + beta-D-Glucose 6-phosphate (R01600, EC 2.7.1.1). Catalysed by hexokinase: 102577960, 102607776, 102612701, 102626483, 102626762.
- CTP <=> CMP. CTP + H2O <=> CMP + Diphosphate (R00515, EC 3.6.1.9). Catalysed by ectonucleotide pyrophosphatase/phosphodiesterase family member 1/3: 102630945.
- CMP <=> Cytidine. CMP + H2O <=> Cytidine + Orthophosphate (R00511, EC 3.1.3.5, 3.1.3.91). Catalysed by 5'/3'-nucleotidase: 102624443, 102626546; 7-methylguanosine nucleotidase: 102609888.
- Cytidine <=> Uridine. Cytidine + H2O <=> Uridine + Ammonia (R01878, EC 3.5.4.5). Catalysed by cytidine deaminase: 102607938.
- Uridine <=> Uracil. Uridine + H2O <=> Uracil + D-Ribose (R01080, EC 3.2.2.3). Catalysed by uridine nucleosidase: 102608633, 102614134.
- Malonate <=> Malonyl-CoA. ATP + Malonate + CoA <=> AMP + Diphosphate + Malonyl-CoA (R12300, EC 6.2.1.76, 6.2.1.-). Catalysed by malonyl-CoA/methylmalonyl-CoA synthetase: 102619243.
- Uracil <=> Pseudouridine 5'-phosphate. Uracil + D-Ribose 5-phosphate <=> Pseudouridine 5'-phosphate + H2O (R01055, EC 4.2.1.70). Catalysed by pseudouridylate synthase: 102608204.
- CMP <=> Cytidine. ATP + Cytidine <=> ADP + CMP (R00513, EC 2.7.1.48). Catalysed by uridine kinase: 102609260, 102611190, 102611230, 102612492, 102626560.
- CMP <=> Cytidine. UTP + Cytidine <=> UDP + CMP (R00516). Catalysed by uridine kinase: 102609260, 102611190, 102611230, 102612492, 102626560.
- CMP <=> Cytidine. GTP + Cytidine <=> GDP + CMP (R00517, EC 2.7.1.48). Catalysed by uridine kinase: 102609260, 102611190, 102611230, 102612492, 102626560.
- CMP <=> Cytidine. dATP + Cytidine <=> dADP + CMP (R01548). Catalysed by uridine kinase: 102609260, 102611190, 102611230, 102612492, 102626560.
- CMP <=> Cytidine. dGTP + Cytidine <=> dGDP + CMP (R02091). Catalysed by uridine kinase: 102609260, 102611190, 102611230, 102612492, 102626560.
- CMP <=> Cytidine. dCTP + Cytidine <=> dCDP + CMP (R02371). Catalysed by uridine kinase: 102609260, 102611190, 102611230, 102612492, 102626560.
- CMP <=> Cytidine. dUTP + Cytidine <=> dUDP + CMP (R02372). Catalysed by uridine kinase: 102609260, 102611190, 102611230, 102612492, 102626560.
- CTP <=> CDP. CTP + H2O <=> CDP + Orthophosphate (R00569, EC 3.6.1.5). Catalysed by apyrase: 102616215; apyrase: 102627845.
- CDP <=> CMP. ATP + CMP <=> ADP + CDP (R00512, EC 2.7.4.14). Catalysed by UMP-CMP kinase: 102606786, 102611020, 102622017.
- CDP <=> CMP. CDP + H2O <=> CMP + Orthophosphate (R00514, EC 3.6.1.5). Catalysed by apyrase: 102616215; apyrase: 102627845.
- dCTP <=> dCMP. dCTP + H2O <=> dCMP + Diphosphate (R01668, EC 3.6.1.12). Catalysed by dCTP diphosphatase: 102607840, 102620578, 102624370.
- UTP <=> UDP. UTP + H2O <=> UDP + Orthophosphate (R00159, EC 3.6.1.5). Catalysed by apyrase: 102616215; apyrase: 102627845.
- dUDP <=> dUMP. ATP + dUMP <=> ADP + dUDP (R02098, EC 2.7.4.9). Catalysed by dTMP kinase: 102613130.
- dUMP <=> dCMP. dCMP + H2O <=> dUMP + Ammonia (R01663, EC 3.5.4.12). Catalysed by dCMP deaminase: 102612998.
- Cadaverine <=> 5-Aminopentanal. Cadaverine + H2O + Oxygen <=> 5-Aminopentanal + Ammonia + Hydrogen peroxide (R06740, EC 1.4.3.21). Catalysed by primary-amine oxidase: 102610710, 102611727, 102618241, 102623979, 102624545, 102625302, 102628236.
- L-Pipecolate <=> Delta1-Piperideine-2-carboxylate. L-Pipecolate + NAD+ <=> Delta1-Piperideine-2-carboxylate + NADH + H+ (R02201, EC 1.5.1.1). Catalysed by 1-piperideine-2-carboxylate/1-pyrroline-2-carboxylate reductase [NAD(P)H]: 102625971.
- (S)-2,3,4,5-Tetrahydropyridine-2-carboxylate <=> L-Pipecolate. L-Pipecolate + Oxygen <=> (S)-2,3,4,5-Tetrahydropyridine-2-carboxylate + Hydrogen peroxide (R02204, EC 1.5.3.7). Catalysed by sarcosine oxidase / L-pipecolate oxidase: 102622287, 102628656.
- L-Serine <=> D-Serine (R00589, EC 5.1.1.18). Catalysed by serine racemase: 102614630.
- L-Serine <=> 5,10-Methylenetetrahydromethanopterin. L-Serine + 5,6,7,8-Tetrahydromethanopterin <=> 5,10-Methylenetetrahydromethanopterin + Glycine + H2O (R09099, EC 2.1.2.1). Catalysed by glycine hydroxymethyltransferase: 102610283, 102617050, 102622701, 102629156, 102630127.

The pathway described above: Metabolic pathways - Citrus sinensis (Valencia orange)
KEGG pathway cit01100
